One subsystem of KBase model GCF_000328765.2, a genome-scale metabolic model of Tepidanaerobacter acetatoxydans Re1: 39 reactions and 29 genes.
The model file names no subsystems; reactions are grouped by the subsystem or pathway that their identifiers have in BiGG, VMH, KEGG or MetaCyc, so a group may be only a fragment of its pathway.

reaction | equation | compartment | EC | gene rule | PMID
ATP:CMP phosphotransferase | ATP + CMP + H+ <=> ADP + CDP | cytosol | 2.7.4.14, 2.7.4.25 | TEPIRE1_RS06725 | -
ATP:dCMP phosphotransferase | ATP + H+ + dCMP <=> ADP + dCDP | cytosol | 2.7.4.14, 2.7.4.25 | TEPIRE1_RS06725 | -
2'-Deoxycytidine 5'-monophosphate phosphohydrolase | H2O + dCMP => Phosphate + Deoxycytidine | cytosol | 3.1.3.-, 3.1.3.5 | TEPIRE1_RS01435 | -
Deoxycytidine aminohydrolase | H2O + H+ + Deoxycytidine => NH3 + Deoxyuridine | cytosol | 3.5.4.14, 3.5.4.5 | TEPIRE1_RS09935 | -
ATP:deoxyuridine 5'-phosphotransferase | ATP + Deoxyuridine <=> ADP + H+ + dUMP | cytosol | 2.7.1.21 | TEPIRE1_RS10945 | -
2'-Deoxyuridine 5'-monophosphate phosphohydrolase | H2O + dUMP => Phosphate + Deoxyuridine | cytosol | 3.1.3.5 | TEPIRE1_RS01435 or TEPIRE1_RS06650 | -
deoxyuridine:orthophosphate 2-deoxy-D-ribosyltransferase | Phosphate + Deoxyuridine <=> Uracil + deoxyribose-1-phosphate | cytosol | 2.4.2.1, 2.4.2.23, 2.4.2.3 | (TEPIRE1_RS03485 and TEPIRE1_RS09920) or TEPIRE1_RS09930 | -
uracil hydro-lyase (adding D-ribose 5-phosphate;pseudouridine-5'-phosphate-forming) | Uracil + ribose-5-phosphate => H2O + Pseudouridine 5'-phosphate | cytosol | 3.2.-.-, 4.2.1.70 | (TEPIRE1_RS01100 and TEPIRE1_RS06350) or (TEPIRE1_RS08955 and TEPIRE1_RS06760 and TEPIRE1_RS07385) | -
UMP:diphosphate phospho-alpha-D-ribosyltransferase | Uracil + PRPP => PPi + H+ + UMP | cytosol | 2.4.2.9 | TEPIRE1_RS07380 and TEPIRE1_RS10495 | -
Uridine 5'-monophosphate phosphohydrolase | H2O + UMP => Phosphate + Uridine | cytosol | 3.1.3.5 | TEPIRE1_RS01435 | -
Uridine:phosphate alpha-D-ribosyltransferase | Phosphate + Uridine <=> Uracil + Ribose 1-phosphate | cytosol | 2.4.2.2, 2.4.2.3 | TEPIRE1_RS09930 | -
Cytidine:orthophosphate alpha-D-ribosyltransferase | Phosphate + Cytidine <=> Cytosine + Ribose 1-phosphate | cytosol | 2.4.2.2 | TEPIRE1_RS09930 | -
GTP:uridine 5'-phosphotransferase | GTP + Uridine <=> GDP + H+ + UMP | cytosol | 2.7.1.48 | TEPIRE1_RS04090 | -
ATP:uridine 5'-phosphotransferase | ATP + Uridine <=> ADP + H+ + UMP | cytosol | 2.7.1.48 | TEPIRE1_RS04090 | -
ITP:uridine 5'-phosphotransferase | ITP + Uridine <=> H+ + IDP + UMP | cytosol | 2.7.1.48 | TEPIRE1_RS04090 | -
ITP:cytidine 5'-phosphotransferase | ITP + Cytidine <=> CMP + H+ + IDP | cytosol | 2.7.1.48 | TEPIRE1_RS06725 | -
UDP-glucose glucophosphohydrolase | 2 H+ + Glucose-1-phosphate + UMP => H2O + UDP-glucose | cytosol | 3.6.1.45, 3.6.1.8, 3.6.1.9 | - | -
ATP:UMP phosphotransferase | ATP + H+ + UMP => ADP + UDP | cytosol | 2.7.4.14, 2.7.4.22, 2.7.4.4 | - | -
5,10-Methylenetetrahydrofolate:dUMP C-methyltransferase | 5-10-Methylenetetrahydrofolate + dUMP => dTMP + Dihydrofolate | cytosol | 2.1.1.45 | TEPIRE1_RS02745 | -
Thymidylate 5'-phosphohydrolase | H2O + dTMP => Phosphate + Thymidine | cytosol | 3.1.3.35, 3.1.3.5 | TEPIRE1_RS01435 | -
ATP:thymidine 5'-phosphotransferase | ATP + Thymidine <=> ADP + H+ + dTMP | cytosol | 2.7.1.21 | TEPIRE1_RS10945 | -
ATP:dTMP phosphotransferase | ATP + H+ + dTMP <=> ADP + dTDP | cytosol | 2.7.4.12, 2.7.4.13, 2.7.4.9 | TEPIRE1_RS00050 | -
dCMP aminohydrolase | H2O + H+ + dCMP => NH3 + dUMP | cytosol | 3.5.4.12 | TEPIRE1_RS10455 | -
Orotidine-5'-phosphate:diphosphate phospho-alpha-D-ribosyl-transferase | PRPP + Orotate => PPi + H+ + Orotidylic acid | cytosol | 2.4.2.10 | TEPIRE1_RS12300 | -
orotidine-5'-phosphate carboxy-lyase (UMP-forming) | H+ + Orotidylic acid => CO2 + UMP | cytosol | 4.1.1.23 | TEPIRE1_RS12305 | -
(S)-Dihydroorotate amidohydrolase | H2O + S-Dihydroorotate <=> H+ + N-Carbamoyl-L-aspartate | cytosol | 3.5.2.3 | TEPIRE1_RS12325 | -
Cytidine-5'-monophosphate phosphohydrolase | H2O + CMP => Phosphate + Cytidine | cytosol | 3.1.3.5, 3.1.3.91 | TEPIRE1_RS01435 | -
GTP:cytidine 5'-phosphotransferase | GTP + Cytidine <=> GDP + CMP + H+ | cytosol | 2.7.1.-, 2.7.1.48 | TEPIRE1_RS04090 | -
ATP:cytidine 5'-phosphotransferase | ATP + Cytidine <=> ADP + CMP + H+ | cytosol | 2.7.1.-, 2.7.1.213, 2.7.1.48 | TEPIRE1_RS04090 | -
UTP:cytidine 5'-phosphotransferase | UTP + Cytidine <=> UDP + CMP + H+ | cytosol | 2.7.1.48 | TEPIRE1_RS04090 | -
Cytidine aminohydrolase | H2O + H+ + Cytidine => NH3 + Uridine | cytosol | 3.5.4.5 | TEPIRE1_RS09935 | -
UTP:L-glutamine amido-ligase (ADP-forming) | H2O + ATP + L-Glutamine + UTP => ADP + Phosphate + L-Glutamate + CTP + 2 H+ | cytosol | 6.3.4.2 | TEPIRE1_RS12280 | -
2'-Deoxyuridine 5'-triphosphate:oxydized-thioredoxin 2'-oxidoreductase | CTP + trdrd => H2O + dCTP + trdox | cytosol | 1.17.4.2 | TEPIRE1_RS09700 | -
NADPH:oxidized-thioredoxin oxidoreductase | NADPH + H+ + trdox <=> NADP + trdrd | cytosol | 1.6.4.5, 1.8.1.9 | TEPIRE1_RS01140 and TEPIRE1_RS12840 | -
2'-Deoxyuridine 5'-triphosphate:oxydized-thioredoxin 2'-oxidoreductase | UTP + trdrd => H2O + dUTP + trdox | cytosol | 1.17.4.2 | TEPIRE1_RS09700 | -
dUTP nucleotidohydrolase | H2O + dUTP => PPi + 2 H+ + dUMP | cytosol | 3.6.1.19, 3.6.1.23 | TEPIRE1_RS06380 | -
UTP:ammonia ligase(ADP-forming) | ATP + NH3 + UTP <=> ADP + Phosphate + CTP + 2 H+ | cytosol | 6.3.4.2 | TEPIRE1_RS12280 | -
hydrogen-carbonate:L-glutamine amido-ligase (ADP-forming, carbamate-phosphorylating) | H2O + 2 ATP + L-Glutamine + H2CO3 => 2 ADP + Phosphate + L-Glutamate + 2 H+ + Carbamoylphosphate | cytosol | 6.3.5.5 | TEPIRE1_RS12320 | -
Carbamoyl-phosphate:L-aspartate carbamoyltransferase | L-Aspartate + Carbamoylphosphate => Phosphate + H+ + N-Carbamoyl-L-aspartate | cytosol | 2.1.3.2 | TEPIRE1_RS12330 | -

Subsystem: Pyrimidine metabolism